One subsystem of blankName (bioengtaltech/eciYali5-GEM), a genome-scale metabolic model of Yarrowia lipolytica CLIB122: 20 reactions and 15 genes.

1. hydroxyacylglutathione hydrolase
   H2O [mitochondrion] + (R)-S-lactoylglutathione [mitochondrion] + 0.0132479 prot_Q6CA02 [cytoplasm] → (R)-lactate [mitochondrion] + H+_p+1 [mitochondrion] + glutathione [mitochondrion]
   Genes: YALI0D06974g

2. (R)-lactate:ferricytochrome-c 2-oxidoreductase
   2 ferricytochrome c [mitochondrion] + (R)-lactate [mitochondrion] + 0.279788 prot_Q6C773 [cytoplasm] + 0.0536421 prot_Q6C9Q0 [cytoplasm] → 2 ferrocytochrome c [mitochondrion] + pyruvate [mitochondrion]
   Genes: YALI0E03212g and YALI0D09273g

3. malic enzyme (NAD)
   NAD [mitochondrion] + (S)-malate [mitochondrion] + 0.143144 prot_Q6C5F0 [cytoplasm] → pyruvate [mitochondrion] + NADH [mitochondrion] + CO2 [mitochondrion]
   Genes: YALI0E18634g

4. acetyl-CoA C-acetyltransferase
   2 acetyl-CoA + 0.907568 prot_Q6CFB6 → acetoacetyl-CoA + CoA  (cytoplasm)
   Genes: YALI0B08536g

5. acetyl-CoA C-acetyltransferase (reversible)
   acetoacetyl-CoA + CoA + 2.24761e-06 prot_Q6CFB6 → 2 acetyl-CoA  (cytoplasm)
   Genes: YALI0B08536g

6. acetyl-CoA C-acetyltransferase
   2 acetyl-CoA [mitochondrion] + 4.09805 prot_Q6L8K7 [cytoplasm] → acetoacetyl-CoA [mitochondrion] + CoA [mitochondrion]
   Genes: YALI0E11099g

7. acetyl-CoA C-acetyltransferase (reversible)
   acetoacetyl-CoA [mitochondrion] + CoA [mitochondrion] + 2.29761e-06 prot_Q6L8K7 [cytoplasm] → 2 acetyl-CoA [mitochondrion]
   Genes: YALI0E11099g

8. acetyl-CoA hydrolase
   H2O [mitochondrion] + acetyl-CoA [mitochondrion] + 2.22111 prot_Q6C3Z9 [cytoplasm] → acetate [mitochondrion] + H+_p+1 [mitochondrion] + CoA [mitochondrion]
   Genes: YALI0E30965g

9. (R)-lactate:ferricytochrome-c 2-oxidoreductase
   (R)-lactate [cytoplasm] + 2 ferricytochrome c [mitochondrion] + 0.279788 prot_Q6C773 [cytoplasm] + 0.0536421 prot_Q6C9Q0 [cytoplasm] → 2 ferrocytochrome c [mitochondrion] + pyruvate [cytoplasm]
   Genes: YALI0D09273g and YALI0E03212g

10. pyruvate decarboxylase
   pyruvate + H+_p+1 + 0.0841787 prot_Q6C9L5 → acetaldehyde + CO2  (cytoplasm)
   Genes: YALI0D10131g

11. (R)-lactate:ferricytochrome-c 2-oxidoreductase
   (R)-lactate [cytoplasm] + 2 ferricytochrome c [mitochondrion] + 3.59864 prot_Q6CCU5 [cytoplasm] → 2 ferrocytochrome c [mitochondrion] + pyruvate [cytoplasm]
   Genes: YALI0C06446g

12. (S)-lactate:ferricytochrome-c 2-oxidoreductase
   2 ferricytochrome c [mitochondrion] + (S)-lactate [cytoplasm] + 0.279788 prot_Q6C773 [cytoplasm] + 0.0536421 prot_Q6C9Q0 [cytoplasm] → 2 ferrocytochrome c [mitochondrion] + pyruvate [cytoplasm]
   Genes: YALI0E03212g and YALI0D09273g

13. hydroxyacylglutathione hydrolase
   H2O + (R)-S-lactoylglutathione + 0.0132479 prot_Q6CA02 → (R)-lactate + H+_p+1 + glutathione  (cytoplasm)
   Genes: YALI0D06974g

14. L-lactaldehyde:NADP+ 1-oxidoreductase
   H+_p+1 + methylglyoxal + NADPH + 0.247413 prot_Q6C9X2 → NADP(+) + (S)-lactaldehyde  (cytoplasm)
   Genes: YALI0D07634g

15. lactaldehyde dehydrogenase
   NAD + H2O + (S)-lactaldehyde + 0.780944 prot_standard → (S)-lactate + 2 H+_p+1 + NADH  (cytoplasm)

16. L-lactaldehyde:NADP+ 1-oxidoreductase
   H+_p+1 + methylglyoxal + NADPH + 1.19149 prot_Q6C9Z8 → NADP(+) + (S)-lactaldehyde  (cytoplasm)
   Genes: YALI0D07062g

17. L-lactaldehyde:NADP+ 1-oxidoreductase
   H+_p+1 + methylglyoxal + NADPH + 1.75037 prot_Q6C9C1 → NADP(+) + (S)-lactaldehyde  (cytoplasm)
   Genes: YALI0D12386g

18. L-lactaldehyde:NADP+ 1-oxidoreductase
   H+_p+1 + methylglyoxal + NADPH + 2.87352 prot_Q6C2C1 → NADP(+) + (S)-lactaldehyde  (cytoplasm)
   Genes: YALI0F09097g

19. L-lactaldehyde:NADP+ 1-oxidoreductase
   H+_p+1 + methylglyoxal + NADPH + 2.81941 prot_Q6C0G5 → NADP(+) + (S)-lactaldehyde  (cytoplasm)
   Genes: YALI0F24937g

20. lactoylglutathione lyase
   methylglyoxal + glutathione + 0.00565888 prot_Q6C4S7 → (R)-S-lactoylglutathione  (cytoplasm)
   Genes: YALI0E24057g

Genes: YALI0B08536g, YALI0E11099g, YALI0E30965g, YALI0D09273g, YALI0E03212g, YALI0C06446g, YALI0D06974g, YALI0D07634g, YALI0D07062g, YALI0D12386g, YALI0F09097g, YALI0F24937g, YALI0E24057g, YALI0E18634g, YALI0D10131g

Subsystem: Pyruvate metabolism